Folate Biosynthesis in Staphylococcus aureus subsp. aureus N315
Subsystem of Staphylococcus_aureus_subsp._aureus_N315_SEED_model (yw595/SEED), a genome-scale metabolic model of Staphylococcus aureus subsp. aureus N315. It holds 17 reactions and 13 genes.

1. GTP 7,8-8,9-dihydrolase, EC 3.5.4.16
   H2O + GTP => Formamidopyrimidine nucleoside triphosphate  (cytosol)
   Genes: peg.538

2. Formamidopyrimidine nucleoside triphosphate 7,8-8,9-dihydrolase, EC 3.5.4.16
   H2O + Formamidopyrimidine nucleoside triphosphate <=> Formate + H+ + 2,5-Diaminopyrimidine nucleoside triphosphate  (cytosol)
   Genes: peg.538

3. Formate:tetrahydrofolate ligase (ADP-forming), EC 3.5.4.9
   ATP + Formate + Tetrahydrofolate <=> ADP + Phosphate + 10-Formyltetrahydrofolate  (cytosol)
   Genes: peg.1604

4. GTP 7,8-8,9-dihydrolase, EC 3.5.4.16
   2,5-Diaminopyrimidine nucleoside triphosphate <=> 2,5-Diamino-6-(5'-triphosphoryl-3',4'-trihydroxy-2'-oxopentyl)- amino-4-oxopyrimidine  (cytosol)
   Genes: peg.538

5. 2-Amino-4-hydroxy-6-(erythro-1,2,3-trihydroxypropyl), EC 3.5.4.16
   2,5-Diamino-6-(5'-triphosphoryl-3',4'-trihydroxy-2'-oxopentyl)- amino-4-oxopyrimidine => H2O + 7,8-Dihydroneopterin 3'-triphosphate  (cytosol)
   Genes: peg.538

6. 2-Amino-4-hydroxy-6-(D-erythro-1,2,3-trihydroxypropyl)-7,8-, EC 4.1.2.25
   Dihydroneopterin <=> Glycolaldehyde + 6-hydroxymethyl dihydropterin  (cytosol)
   Genes: peg.486

7. ATP:2-amino-4-hydroxy-6-hydroxymethyl-7,8-dihydropteridine, EC 2.7.6.3
   ATP + 6-hydroxymethyl dihydropterin <=> AMP + 2-Amino-4-hydroxy-6-hydroxymethyl-7-8-dihydropteridinediphosphate  (cytosol)
   Genes: peg.487

8. 2-Amino-4-hydroxy-6-hydroxymethyl-7,8-dihydropteridine-, EC 2.5.1.15
   ABEE + 2-Amino-4-hydroxy-6-hydroxymethyl-7-8-dihydropteridinediphosphate => PPi + Dihydropteroate  (cytosol)
   Genes: peg.485

9. 2-Amino-4-hydroxy-6-hydroxymethyl-7,8-dihydropteridine:4-, EC 2.5.1.15
   ABEE + 6-hydroxymethyl dihydropterin <=> H2O + Dihydropteroate  (cytosol)
   Genes: peg.485

10. 7,8-dihydropteroate:L-glutamate ligase (ADP-forming), EC 6.3.2.17
   ATP + L-Glutamate + Dihydropteroate => ADP + Phosphate + H+ + Dihydrofolate  (cytosol)
   Genes: peg.1536

11. 5,6,7,8-Tetrahydrofolate:NADP+ oxidoreductase, EC 1.5.1.3
   NADP + Tetrahydrofolate <=> NADPH + H+ + Dihydrofolate  (cytosol)
   Genes: peg.1302

12. Dihydrofolate:NADP+ oxidoreductase, EC 1.5.1.3
   NADP + Dihydrofolate <=> NADPH + H+ + Folate  (cytosol)
   Genes: peg.1302

13. 5,10-Methylenetetrahydrofolate:glycine hydroxymethyltransferase, EC 2.1.2.1
   H2O + Glycine + 5-10-Methylenetetrahydrofolate <=> L-Serine + Tetrahydrofolate  (cytosol)
   Genes: peg.1982

14. Tetrahydrofolate:L-glutamate gamma-ligase (ADP-forming), EC 6.3.2.17
   ATP + L-Glutamate + Tetrahydrofolate => ADP + Phosphate + H+ + THF-L-glutamate  (cytosol)
   Genes: peg.1536

15. 5,10-methylenetetrahydrofolate:NADP+ oxidoreductase, EC 1.5.1.5
   NADP + 5-10-Methylenetetrahydrofolate <=> NADPH + 5-10-Methenyltetrahydrofolate  (cytosol)
   Genes: peg.943

16. chorismate:L-glutamine aminotransferase, EC 2.6.1.85
   L-Glutamine + Chorismate <=> L-Glutamate + ADC  (cytosol)
   Genes: (peg.1243) or (peg.684 and peg.685)

17. 4-amino-4-deoxychorismate pyruvate-lyase, EC 4.1.3.38
   ADC => Pyruvate + H+ + ABEE  (cytosol)
   Genes: peg.686

Genes: peg.538, peg.485, peg.686, peg.486, peg.1982, peg.943, peg.1536, peg.487, peg.1604, peg.1243, peg.684, peg.685, peg.1302